A KEGG organism pathway
Organism: Callorhinchus milii (elephant shark) (Eukaryotes > Animals > other Vertebrates > Cartilaginous fishes)
Projected from a reference pathway through KEGG orthologs, so not all of it need apply to this organism.

Reactions
* Sulfate => Adenylyl sulfate. ATP + Sulfate <=> Diphosphate + Adenylyl sulfate (R00529, EC 2.7.7.4). Catalysed by 3'-phosphoadenosine 5'-phosphosulfate synthase: papss2b (103180853), papss1 (103187958).
* Adenylyl sulfate => 3'-Phosphoadenylyl sulfate. ATP + Adenylyl sulfate <=> ADP + 3'-Phosphoadenylyl sulfate (R00509, EC 2.7.1.25). Catalysed by 3'-phosphoadenosine 5'-phosphosulfate synthase: papss2b, papss1.

Name of this pathway: Sulfur cycle - Callorhinchus milii (elephant shark)
KEGG pathway cmk01320
Class: Pathway map
